Glyoxylate and dicarboxylate metabolism in an organism or community that the file does not name
Subsystem of Aliivibrio_sp_A21_bc65_testmultiplegenomes (TheMEMOLab/SalmonMicrobialGenomeAtlas_SMGA), a genome-scale metabolic model of an organism or community that the file does not name. It holds 9 reactions and 12 genes.
The model file names no subsystems; reactions are grouped by the subsystem or pathway that their identifiers have in BiGG, VMH, KEGG or MetaCyc, so a group may be only a fragment of its pathway.

1. hydrogen peroxide hydrogen peroxide oxidoreductase, EC 1.11.1.21, 1.11.1.6
   2 H2O + O2 → 2 Hydrogen peroxide  (cytosol)
   Genes: Aliivibrio_sp._A21_bc65__testmultiplegenomes.RAST.CDS.3786 or Aliivibrio_sp._A21_bc65__testmultiplegenomes.RAST.CDS.870

2. 4 hydroxy 2 oxoglutarate glyoxylate lyase pyruvate forming, EC 4.1.3.16, 4.1.3.42
   4 Hydroxy 2 oxoglutarate ⇌ Pyruvate + Glyoxylate  (cytosol)
   Genes: (Aliivibrio_sp._A21_bc65__testmultiplegenomes.RAST.CDS.847 or Aliivibrio_sp._A21_bc65__testmultiplegenomes.RAST.CDS.3831 or Aliivibrio_sp._A21_bc65__testmultiplegenomes.RAST.CDS.2158 or Aliivibrio_sp._A21_bc65__testmultiplegenomes.RAST.CDS.3832) and (Aliivibrio_sp._A21_bc65__testmultiplegenomes.RAST.CDS.3832 or Aliivibrio_sp._A21_bc65__testmultiplegenomes.RAST.CDS.2158 or Aliivibrio_sp._A21_bc65__testmultiplegenomes.RAST.CDS.847 or Aliivibrio_sp._A21_bc65__testmultiplegenomes.RAST.CDS.3831)

3. Glycolate NAD plus oxidoreductase, EC 1.1.1.26, 1.1.1.29, 1.1.99.14
   H+ + Nicotinamide adenine dinucleotide - reduced + Glyoxylate → Nicotinamide adenine dinucleotide + Glycolate  (cytosol)
   Genes: Aliivibrio_sp._A21_bc65__testmultiplegenomes.RAST.CDS.2418

4. isocitrate glyoxylate lyase succinate forming, EC 4.1.3.1
   Isocitrate → Glyoxylate + Succinate  (cytosol)
   Genes: Aliivibrio_sp._A21_bc65__testmultiplegenomes.RAST.CDS.2831

5. 10 Formyltetrahydrofolate amidohydrolase, EC 3.5.1.10
   H2O + 10-Formyltetrahydrofolate → H+ + Formate + 5,6,7,8-Tetrahydrofolate  (cytosol)
   Genes: Aliivibrio_sp._A21_bc65__testmultiplegenomes.RAST.CDS.287

6. Formate NAD plus oxidoreductase, EC 1.17.1.9, 1.2.1.2
   Nicotinamide adenine dinucleotide + Formate → CO2 + Nicotinamide adenine dinucleotide - reduced  (cytosol)
   Genes: Aliivibrio_sp._A21_bc65__testmultiplegenomes.RAST.CDS.705

7. 2 Phosphoglycolate phosphohydrolase, EC 3.1.3.18
   H2O + 2-Phosphoglycolate → Phosphate + Glycolate  (cytosol)
   Genes: Aliivibrio_sp._A21_bc65__testmultiplegenomes.RAST.CDS.2521

8. Glycerate NAD plus oxidoreductase, EC 1.1.1.60
   Nicotinamide adenine dinucleotide + glyc_R ⇌ H+ + Nicotinamide adenine dinucleotide - reduced + 2-Hydroxy-3-oxopropanoate  (cytosol)
   Genes: Aliivibrio_sp._A21_bc65__testmultiplegenomes.RAST.CDS.3601

9. Glycerate NADP plus oxidoreductase, EC 1.1.1.60
   Nicotinamide adenine dinucleotide phosphate + glyc_R ⇌ H+ + Nicotinamide adenine dinucleotide phosphate - reduced + 2-Hydroxy-3-oxopropanoate  (cytosol)
   Genes: Aliivibrio_sp._A21_bc65__testmultiplegenomes.RAST.CDS.3601

Genes: Aliivibrio_sp._A21_bc65__testmultiplegenomes.RAST.CDS.3786, Aliivibrio_sp._A21_bc65__testmultiplegenomes.RAST.CDS.870, Aliivibrio_sp._A21_bc65__testmultiplegenomes.RAST.CDS.847, Aliivibrio_sp._A21_bc65__testmultiplegenomes.RAST.CDS.3831, Aliivibrio_sp._A21_bc65__testmultiplegenomes.RAST.CDS.2158, Aliivibrio_sp._A21_bc65__testmultiplegenomes.RAST.CDS.3832, Aliivibrio_sp._A21_bc65__testmultiplegenomes.RAST.CDS.2831, Aliivibrio_sp._A21_bc65__testmultiplegenomes.RAST.CDS.705, Aliivibrio_sp._A21_bc65__testmultiplegenomes.RAST.CDS.2418, Aliivibrio_sp._A21_bc65__testmultiplegenomes.RAST.CDS.287, Aliivibrio_sp._A21_bc65__testmultiplegenomes.RAST.CDS.2521, Aliivibrio_sp._A21_bc65__testmultiplegenomes.RAST.CDS.3601